One subsystem of Bifidobacterium_pseudocatenulatum (ChildrenGutMicrobialGEMs), a genome-scale metabolic model of Bifidobacterium pseudocatenulatum: 12 reactions.

reaction | equation | compartment | EC | gene rule | PMID
beta-D-Glucose-6-phosphate:NADP+ 1-oxoreductase | NADP + beta-D-Glucose 6-phosphate ⇌ H+ + NADPH + 6-phospho-D-glucono-1-5-lactone | cyrosol | 1.1.1.49 | - | -
6-Phospho-D-glucono-1,5-lactone lactonohydrolase | H2O + 6-phospho-D-glucono-1-5-lactone → H+ + 6-Phospho-D-gluconate | cyrosol | 3.1.1.31 | - | -
6-Phospho-D-gluconate:NADP+ 2-oxidoreductase (decarboxylating) | NADP + 6-Phospho-D-gluconate → CO2 + NADPH + D-Ribulose5-phosphate | cyrosol | 1.1.1.44 | - | -
D-Ribulose-5-phosphate 3-epimerase | D-Ribulose5-phosphate ⇌ D-Xylulose5-phosphate | cyrosol | 5.1.3.1 | - | -
Sedoheptulose-7-phosphate:D-glyceraldehyde-3-phosphate | Glyceraldehyde3-phosphate + Sedoheptulose7-phosphate ⇌ D-Xylulose5-phosphate + ribose-5-phosphate | cyrosol | 2.2.1.1 | - | -
ATP:D-ribose 5-phosphotransferase | ATP + D-Ribose ⇌ ADP + ribose-5-phosphate | cyrosol | 2.7.1.15 | - | -
ATP:D-ribose-5-phosphate pyrophosphotransferase | ATP + ribose-5-phosphate ⇌ AMP + PRPP | cyrosol | 2.7.6.1 | - | -
D-Ribose-5-phosphate ketol-isomerase | ribose-5-phosphate ⇌ D-Ribulose5-phosphate | cyrosol | 5.3.1.6 | - | -
D-Xylulose 5-phosphate D-glyceraldehyde-3-phosphate-lyase | H+ + D-Xylulose5-phosphate + Phosphate → Acetylphosphate + H2O + Glyceraldehyde3-phosphate | cyrosol | 4.1.2.22 | - | -
Sedoheptulose-7-phosphate:D-glyceraldehyde-3-phosphate | Glyceraldehyde3-phosphate + Sedoheptulose7-phosphate ⇌ D-fructose-6-phosphate + D-Erythrose4-phosphate | cyrosol | 2.2.1.2 | - | -
ATP:D-Gluconate 6-phosphotransferase | ATP + GLCN ⇌ ADP + 6-Phospho-D-gluconate | cyrosol | 2.7.1.12 | - | -
Deoxyribokinase | ADP + deoxyribose-5-phosphate ⇌ ATP + Thyminose | cyrosol | 2.7.1.15 | - | -

Subsystem: Pentose phosphate pathway